AGORA2 Helicobacter pylori Hp H 27: Thiamine metabolism
Organism: Helicobacter pylori Hp H 27
7 reactions and 13 genes.
Reactions are grouped by the subsystem they have in other AGORA2 strains.

1. hydroxyethylthiazole kinase, EC 2.7.1.50
   4-Methyl-5-(2-hydroxyethyl)-thiazole + ATP → 4-Methyl-5-(2-phosphoethyl)-thiazole + ADP + proton  (cytoplasm)
   Genes: WP_001879635.1 or AYS45_RS07060

2. thiamine-phosphate diphosphorylase, EC 2.5.1.3
   2-Methyl-4-amino-5-hydroxymethylpyrimidine diphosphate + 4-Methyl-5-(2-phosphoethyl)-thiazole + proton → Diphosphate + Thiamin monophosphate  (cytoplasm)
   Genes: AYS45_RS07050

3. Thiamine-phosphate diphosphorylase
   2-Methyl-4-amino-5-hydroxymethylpyrimidine diphosphate + 4-Methyl-5-[2-(phosphonooxy)ethyl]-1,3-thiazole-2-carboxylate + 2 proton ⇌ Carbon dioxide + Diphosphate + Thiamin monophosphate  (cytoplasm)
   Genes: 992040.3.1457_5.peg

4. hydroxymethylpyrimidine kinase (ATP), EC 2.7.1.49
   4-Amino-5-hydroxymethyl-2-methylpyrimidine + ATP → 4-Amino-2-methyl-5-phosphomethylpyrimidine + ADP + proton  (cytoplasm)
   Genes: AYS45_RS07055

5. phosphomethylpyrimidine kinase, EC 2.7.4.7
   4-Amino-2-methyl-5-phosphomethylpyrimidine + ATP → 2-Methyl-4-amino-5-hydroxymethylpyrimidine diphosphate + ADP  (cytoplasm)
   Genes: 992040.3.1458_18.peg

6. thiazole phosphate synthesis
   ATP + L-cysteine + 1-deoxy-D-xylulose 5-phosphate + L-tyrosine → 4-Hydroxy-benzyl alcohol + 4-Methyl-5-(2-phosphoethyl)-thiazole + L-alanine + AMP + Carbon dioxide + Water + proton + Diphosphate  (cytoplasm)
   Genes: unknown genes and (AYS45_RS00005 or AYS45_RS06900 or AYS45_RS02530) and (AYS45_RS02415 or WP_001147619.1 or AYS45_RS04205) and unknown genes

7. Thiamin Pyrophosphokinase (Ec 2.7.6.2)
   ATP + Thiamin → AMP + proton + Thiamine diphosphate  (cytoplasm)
   Genes: AYS45_RS03215

Genes: WP_001879635.1, AYS45_RS07060, AYS45_RS07055, 992040.3.1458_18.peg, AYS45_RS00005, AYS45_RS06900, AYS45_RS02530, AYS45_RS02415, WP_001147619.1, AYS45_RS04205, AYS45_RS03215, AYS45_RS07050, 992040.3.1457_5.peg